One subsystem of blankName (saracardoso/Metabolic_Models), a genome-scale metabolic model of Homo sapiens: 572 reactions and 55 genes (part 1 of 4).

reaction | equation | compartment | EC | gene rule | PMID
uptake of 1-OH-midazolam-glucuronide into hepatocytes | 1'-OH-midazolam-glucuronide [extracellular] => 1'-OH-midazolam-glucuronide [cytosol] | several | - | - | 17498391 Closed in the default model.
beta oxidation of 3-S-hydroxy-pravastatin-CoA to tatranor-CoA derivative in hepatocytes, mitochondria | 2 CoA + 2 FAD + 2 H2O + 2 NAD+ + 3'-S-hydroxy-pravastatin-CoA => 2 acetyl-CoA + 2 FADH2 + 2 H+ + 2 NADH + O2 + 3'-S-hydroxy-pravastatin-tetranor-CoA | mitochondria | 1.3.99.-, 4.2.1.17, 1.1.1.211, 2.3.1.16 | ACADVL or HADHA or HADHB | 1680649
3HPVSTETCOAitm | 3'-S-hydroxy-pravastatin-tetranor-CoA [mitochondria] <=> 3'-S-hydroxy-pravastatin-tetranor-CoA [cytosol] | several | - | - | -
3HPVSTEThc | H2O + 3'-S-hydroxy-pravastatin-tetranor-CoA => CoA + H+ + 3'-S-hydroxy-pravastatin-tetranor | cytosol | - | - | -
efflux of 3-S-hydroxy-pravastatin-tetranor into bile | ATP [cytosol] + H2O [cytosol] + 3'-S-hydroxy-pravastatin-tetranor [cytosol] => ADP [cytosol] + H+ [cytosol] + Pi [cytosol] + 3'-S-hydroxy-pravastatin-tetranor [extracellular] | several | - | ABCC2 or ABCB11 or ABCG2 | 16714062, 17177112 Closed in the default model.
exit of 3-S-hydroxy-pravastatin-tetranor into hepatic vein | 3'-S-hydroxy-pravastatin-tetranor [cytosol] <=> 3'-S-hydroxy-pravastatin-tetranor [extracellular] | several | - | - | 1680649, 11192473, 9804052, 16714062, 18563955
formation of 3-methoxy-acetaminophen in hepatocytes | SAM + 3-hydroxy-acetaminophen => H+ + SAH + 3-methoxy-acetaminophen | cytosol | - | - | 6705983, 3936286, 12418493 Closed in the default model.
sulphation of 3-methoxy-acetaminophen in hepatocytes | PAPS + SAH + 3-methoxy-acetaminophen => PAP + SAM + sulphate-conjugate-3-methoxy-acetaminophen | cytosol | - | - | 1026559, 11215692 Closed in the default model.
efflux of sulphate-conjugate-3-methoxy-acetaminophen into hepatic vein | ATP [cytosol] + H2O [cytosol] + sulphate-conjugate-3-methoxy-acetaminophen [cytosol] => ADP [cytosol] + H+ [cytosol] + Pi [cytosol] + sulphate-conjugate-3-methoxy-acetaminophen [extracellular] | several | - | - | 1026559, 11215692 Closed in the default model.
3MEACMPitr | 3-methoxy-acetaminophen [cytosol] => 3-methoxy-acetaminophen [endoplasmic reticulum] | several | - | - | - Closed in the default model.
glucuronidation of 3-methoxy-acetaminophen in hepatocytes | SAH + UDP-glucuronate + 3-methoxy-acetaminophen => SAM + UDP + glucuronide-conjugate of 3-methoxy-acetaminophen | endoplasmic reticulum | 2.4.1.17 | UGT1A6 or UGT1A9 or UGT1A1 | 1026559, 11215692 Closed in the default model.
efflux of 3-OH-acetaminophen into hepatic vein | ATP [cytosol] + H2O [cytosol] + 3-hydroxy-acetaminophen [cytosol] => ADP [cytosol] + H+ [cytosol] + Pi [cytosol] + 3-hydroxy-acetaminophen [extracellular] | several | - | - | 1026559, 11215692 Closed in the default model.
oxidation of 3-alpha-iso-pravastatin to 5,6-epoxy-3-alpha-iso-pravastatin in hepatocytes | H+ + NADPH + O2 + 3-alpha-iso-pravastatin => H2O + NADP+ + 5,6-epoxy-3-alpha-iso-pravastatin | endoplasmic reticulum | 1.14.13.- | CYP3A4 | 9929499, 1680649, 9804052, 11192474 Closed in the default model.
56EPPVSitr | 5,6-epoxy-3-alpha-iso-pravastatin [endoplasmic reticulum] => 5,6-epoxy-3-alpha-iso-pravastatin [cytosol] | several | - | - | - Closed in the default model.
efflux of 5,6-epoxy-3-alpha-iso-pravastatin into bile | ATP [cytosol] + H2O [cytosol] + 5,6-epoxy-3-alpha-iso-pravastatin [cytosol] => ADP [cytosol] + H+ [cytosol] + Pi [cytosol] + 5,6-epoxy-3-alpha-iso-pravastatin [extracellular] | several | - | ABCC2 or ABCB11 or ABCG2 | 16714062, 17177112 Closed in the default model.
exit of 5,6-epoxy-3-alpha-iso-pravastatin into hepatic vein | 5,6-epoxy-3-alpha-iso-pravastatin [cytosol] => 5,6-epoxy-3-alpha-iso-pravastatin [extracellular] | several | - | - | 1680649, 11192473, 9804052, 16714062, 18563955 Closed in the default model.
exit of 5-hydroxy-fluvastatin-glucuronide into hepatic vein for excretion in urine | 5-hydroxy-fluvastatin-glucuronide [cytosol] => 5-hydroxy-fluvastatin-glucuronide [extracellular] | several | - | - | 8104114, 11368292 Closed in the default model.
conversion of 6-beta-carboxy simvastatin lactone to acid form | H2O + 6'-beta-carboxy-simvastatin-lactone form => H+ + 6'-beta-carboxy-simvastatin-acid form | cytosol | 3.1.1.2 | PON3 | 1976071, 9321523 Closed in the default model.
efflux of 6-beta-carboxy-simvastatin-acid form into bile | ATP [cytosol] + H2O [cytosol] + 6'-beta-carboxy-simvastatin-acid form [cytosol] => ADP [cytosol] + H+ [cytosol] + Pi [cytosol] + 6'-beta-carboxy-simvastatin-acid form [extracellular] | several | - | - | - Closed in the default model.
uptake of 6-beta-hydroxy-lovastatin by hepatocytes | 6'-beta-hydroxy-lovastatin lactone form [extracellular] => 6'-beta-hydroxy-lovastatin lactone form [cytosol] | several | - | - | 16714062, 19785645 Closed in the default model.
conversion of lactone form of 6-beta-hydroxy-lovastatin to acid form | H2O + 6'-beta-hydroxy-lovastatin lactone form => H+ + 6'-beta-hydroxy-lovastatin-acid form | cytosol | 3.1.1.2 | PON3 | 7905377 Closed in the default model.
acid catalyzed rearrangement of 6-beta-hydroxy-lovastatin-acid form | 6'-beta-hydroxy-lovastatin-acid form => 3'-hydroxy-iso-delta-4',5'-hydroxy acid form of lovastatin | cytosol | - | - | 7905377 Closed in the default model.
release of 3-hydroxy-iso-delta-4,5-hydroxy acid form of lovastatin into bile | ATP [cytosol] + H2O [cytosol] + 3'-hydroxy-iso-delta-4',5'-hydroxy acid form of lovastatin [cytosol] => ADP [cytosol] + H+ [cytosol] + Pi [cytosol] + 3'-hydroxy-iso-delta-4',5'-hydroxy acid form of lovastatin [extracellular] | several | - | ABCB1 | - Closed in the default model.
conversion of 6-beta-hydroxy-methyl simvastatin lactone to acid form | H2O + 6'-beta-hydroxy-methyl-simvastatin-lactone form => H+ + 6'-beta-hydroxy-methyl-simvastatin-acid form | cytosol | 3.1.1.2 | PON3 | 1976071, 9321523 Closed in the default model.
efflux of 6-beta-hydroxy-methyl-simvastatin-acid into bile | ATP [cytosol] + H2O [cytosol] + 6'-beta-hydroxy-methyl-simvastatin-acid form [cytosol] => ADP [cytosol] + H+ [cytosol] + Pi [cytosol] + 6'-beta-hydroxy-methyl-simvastatin-acid form [extracellular] | several | - | - | - Closed in the default model.
uptake of 6-exomethylene-lovastatin by hepatocytes | 6'-exomethylene-lovastatin lactone form [extracellular] => 6'-exomethylene-lovastatin lactone form [cytosol] | several | - | - | 16714062, 19785645 Closed in the default model.
conversion of lactone form of 6-exomethylene-lovastatin to acid form | H2O + 6'-exomethylene-lovastatin lactone form => H+ + 6'-exomethylene-lovastatin-acid form | cytosol | 3.1.1.2 | PON3 | 9929499, 15772423, 1929403 Closed in the default model.
release of 6-exomethylene-lovastatin-acid form into bile | ATP [cytosol] + H2O [cytosol] + 6'-exomethylene-lovastatin-acid form [cytosol] => ADP [cytosol] + H+ [cytosol] + Pi [cytosol] + 6'-exomethylene-lovastatin-acid form [extracellular] | several | - | ABCB1 | - Closed in the default model.
exit of 6-hydroxy-fluvastatin-glucuronide into hepatic vein for excretion in urine | 6-hydroxy-fluvastatin-glucuronide [cytosol] => 6-hydroxy-fluvastatin-glucuronide [extracellular] | several | - | - | 8104114, 11368292 Closed in the default model.
efflux of 6-hydroxy-fluvastatin into bile for excretion into faeces | ATP [cytosol] + H2O [cytosol] + 6-hydroxy-fluvastatin [cytosol] => ADP [cytosol] + H+ [cytosol] + Pi [cytosol] + 6-hydroxy-fluvastatin [extracellular] | several | - | - | - Closed in the default model.
oxidation of 3-alpha-iso-pravastatin to 7-hydroxy-3-alpha-iso-pravastatin in hepatocytes | H+ + NADPH + O2 + 3-alpha-iso-pravastatin => H2O + NADP+ + 7-hydroxy-3-alpha-iso-pravastatin | endoplasmic reticulum | 1.14.13.- | CYP3A4 | 9929499, 1680649, 9804052, 11192474 Closed in the default model.
7HPVSitr | 7-hydroxy-3-alpha-iso-pravastatin [endoplasmic reticulum] => 7-hydroxy-3-alpha-iso-pravastatin [cytosol] | several | - | - | - Closed in the default model.
efflux of 7-hydroxy-3-alpha-iso-pravastatin into bile | ATP [cytosol] + H2O [cytosol] + 7-hydroxy-3-alpha-iso-pravastatin [cytosol] => ADP [cytosol] + H+ [cytosol] + Pi [cytosol] + 7-hydroxy-3-alpha-iso-pravastatin [extracellular] | several | - | ABCC2 or ABCB11 or ABCG2 | 16714062, 17177112 Closed in the default model.
exit of 7-hydroxy-3-alpha-iso-pravastatin into hepatic vein | 7-hydroxy-3-alpha-iso-pravastatin [cytosol] => 7-hydroxy-3-alpha-iso-pravastatin [extracellular] | several | - | - | 1680649, 11192473, 9804052, 16714062, 18563955 Closed in the default model.
uptake of allopurinol by the enterocytes | H+ [extracellular] + allopurinol [extracellular] => H+ [cytosol] + allopurinol [cytosol] | several | - | SLC28A3 | 17655371
oxidation of allopurinol to oxypurinol in hepatocytes | H2O + O2 + allopurinol => H2O2 + oxypurinol | cytosol | 1.17.3.2, 1.2.3.1 | AOX1 or XDH | 17655371
conjugation of oxypurinol to oxypurinol-1-riboside | oxypurinol + udp-ribose => H+ + UDP + oxypurinol-1-riboside | cytosol | - | - | 17655371 Closed in the default model.
release of oxypurinol-1-riboside into hepatic vein | oxypurinol-1-riboside [cytosol] => oxypurinol-1-riboside [extracellular] | several | - | - | 17655371 Closed in the default model.
conjugation of oxypurinol to oxypurinol-7-riboside | oxypurinol + udp-ribose => H+ + UDP + oxypurinol-7-riboside | cytosol | - | - | 17655371 Closed in the default model.
release of oxypurinol-7-riboside into hepatic vein | oxypurinol-7-riboside [cytosol] => oxypurinol-7-riboside [extracellular] | several | - | - | 17655371 Closed in the default model.
release of oxypurinol into portal blood | H+ [cytosol] + oxypurinol [cytosol] <=> H+ [extracellular] + oxypurinol [extracellular] | several | - | - | 17655371
uptake of oxypurinol by hepatocytes | oxypurinol [extracellular] => oxypurinol [cytosol] | several | - | SLC22A7 | 17655371 Closed in the default model.
uptake of allopurinol by the hepatocytes | allopurinol [extracellular] <=> allopurinol [cytosol] | several | - | SLC22A7 | 17655371
uptake of allopurinol by the enterocytes | Na+ [extracellular] + allopurinol [extracellular] => Na+ [cytosol] + allopurinol [cytosol] | several | - | SLC28A2 or SLC28A1 or SLC28A3 | 14625347, 17722647 Closed in the default model.
efflux of AM1Ac-cyclosporine into hepatic vein | AM1Ac (cyclosporine) [cytosol] => AM1Ac (cyclosporine) [extracellular] | several | - | - | 1788988, 8361996, 8595701, 3276417 Closed in the default model.
efflux of AM1c-glucuronide into bile | ATP [cytosol] + H2O [cytosol] + AM1c-glucuronide (cyclosporine) [cytosol] => ADP [cytosol] + H+ [cytosol] + Pi [cytosol] + AM1c-glucuronide (cyclosporine) [extracellular] | several | - | - | 8361996, 8595701, 3276417, 1788988 Closed in the default model.
release of S-carboxy ibuprofen glucuronide into hepatic vein | S-carboxy ibuprofen glucuronide [cytosol] => S-carboxy ibuprofen glucuronide [extracellular] | several | - | - | 9515184 Closed in the default model.
de-lactonization of cerivastatin-M31 to cerivastatin-M23 in hepatocytes | H+ + H2O + SAH + cerivastatin-M31 => SAM + cerivastatin-M23 | cytosol | - | - | 9172950, 11950779, 15801541 Closed in the default model.
efflux of cerivastatin-M23 into bile | ATP [cytosol] + H2O [cytosol] + cerivastatin-M23 [cytosol] => ADP [cytosol] + H+ [cytosol] + Pi [cytosol] + cerivastatin-M23 [extracellular] | several | - | ABCG2 | - Closed in the default model.
exit of cerivastatin-M23 into hepatic vein | cerivastatin-M23 [cytosol] => cerivastatin-M23 [extracellular] | several | - | - | 10976657 Closed in the default model.
exit of deoxy-fluvastatin-dinor into hepatic vein for excretion in urine | deoxy-fluvastatin-dinor [cytosol] => deoxy-fluvastatin-dinor [extracellular] | several | - | - | 8104114, 11368292 Closed in the default model.
efflux of N-desisopropyl-fluvastatin into bile for excretion into faeces | ATP [cytosol] + H2O [cytosol] + N-desisopropyl-fluvastatin [cytosol] => ADP [cytosol] + H+ [cytosol] + Pi [cytosol] + N-desisopropyl-fluvastatin [extracellular] | several | - | - | - Closed in the default model.
efflux of 31-O-Desmethyl,19-Hydroxy,37, 39-Epoxy-tacrolimus into bile | ATP [cytosol] + H2O [cytosol] + 31-O-Desmethyl,19-Hydroxy,37, 39-Epoxy-tacrolimus [cytosol] => ADP [cytosol] + H+ [cytosol] + Pi [cytosol] + 31-O-Desmethyl,19-Hydroxy,37, 39-Epoxy-tacrolimus [extracellular] | several | - | - | 10348790, 17965516, 12190331, 7534100 Closed in the default model.
exit of 31-O-Desmethyl,19-Hydroxy,37, 39-Epoxy-tacrolimus into hepatic vein | 31-O-Desmethyl,19-Hydroxy,37, 39-Epoxy-tacrolimus [cytosol] => 31-O-Desmethyl,19-Hydroxy,37, 39-Epoxy-tacrolimus [extracellular] | several | - | - | 10348790, 17965516, 12190331, 7534100 Closed in the default model.
exit of des-isopropyl-dihydro-fluvastatin-tetranor-glucuronide into hepatic vein for excretion in urine | des-isopropyl-dihydro-fluvastatin-tetranor-glucuronide [cytosol] => des-isopropyl-dihydro-fluvastatin-tetranor-glucuronide [extracellular] | several | - | - | 8104114, 11368292 Closed in the default model.
exit of des-isopropyl-dihydro-fluvastatin-tetranor into hepatic vein for excretion in urine | des-isopropyl-dihydro-fluvastatin-tetranor [cytosol] => des-isopropyl-dihydro-fluvastatin-tetranor [extracellular] | several | - | - | 8104114, 11368292 Closed in the default model.
efflux of glucuronide-conjugate of 3-methoxy-acetaminophen into hepatic vein | ATP [cytosol] + H2O [cytosol] + glucuronide-conjugate of 3-methoxy-acetaminophen [cytosol] => ADP [cytosol] + H+ [cytosol] + Pi [cytosol] + glucuronide-conjugate of 3-methoxy-acetaminophen [extracellular] | several | - | - | 1026559, 11215692 Closed in the default model.
efflux of glucuronide-thiomethyl-acetaminophen conjugate into hepatic vein | ATP [cytosol] + H2O [cytosol] + glucuronide-thiomethyl-acetaminophen conjugate [cytosol] => ADP [cytosol] + H+ [cytosol] + Pi [cytosol] + glucuronide-thiomethyl-acetaminophen conjugate [extracellular] | several | - | - | 1026559, 11215692 Closed in the default model.
uptake of ibuprofen-R into hepatocytes | urate [cytosol] + ibuprofen-R [extracellular] => urate [extracellular] + ibuprofen-R [cytosol] | several | - | - | 9918568, 21389119, 10462545, 18309312, 12883891 Closed in the default model.
thioesterification of ibuprofen_R in hepatocytes | ATP + CoA + ibuprofen-R => AMP + PPi + ibuprofen-CoA-R form | cytosol | 6.2.1.3 | ACSL1 | 10725307, 1859831, 8381432, 18988084
chiral conversion of R to S form of iburpofen in hepatocytes | ibuprofen-CoA-R form <=> ibuprofen-CoA-S form | cytosol | 5.1.99.4 | AMACR | 8381432, 19949916
hydrolysis of ibuprofen-CoA in hepatocytes | H2O + ibuprofen-CoA-S form => CoA + H+ + ibuprofen-S | cytosol | 3.1.2.2, 3.1.2.27, 3.1.2.- | ACOT8 or ACOT2 or ACOT11 or ACOT4 | 9299485 Closed in the default model.
biliary excretion of ibuprofen from hepatocytes | ATP [cytosol] + H2O [cytosol] + ibuprofen-S [cytosol] => ADP [cytosol] + H+ [cytosol] + Pi [cytosol] + ibuprofen-S [extracellular] | several | - | - | 20032540 Closed in the default model.
uptake of ibuprofen-S into hepatocytes | urate [cytosol] + ibuprofen-S [extracellular] => urate [extracellular] + ibuprofen-S [cytosol] | several | - | - | 9918568, 21389119, 10462545, 18309312, 12883891 Closed in the default model.
IBUP_Sitr | ibuprofen-S [cytosol] => ibuprofen-S [endoplasmic reticulum] | several | - | - | - Closed in the default model.
glucuronidation of ibuprofen in hepatocytes | UDP-glucuronate + ibuprofen-S => UDP + ibuprofen acyl glucuronide | endoplasmic reticulum | 2.4.1.17 | UGT2B7 or UGT1A9 or UGT1A3 | 21862693, 11154740, 10836148, 20926620 Closed in the default model.
IBUPGLUCitr | ibuprofen acyl glucuronide [endoplasmic reticulum] => ibuprofen acyl glucuronide [cytosol] | several | - | - | - Closed in the default model.
release of iboprofen acyl glucuronides into the portal blood | ATP [cytosol] + H2O [cytosol] + ibuprofen acyl glucuronide [cytosol] => ADP [cytosol] + H+ [cytosol] + Pi [cytosol] + ibuprofen acyl glucuronide [extracellular] | several | - | - | 19889793 Closed in the default model.
uptake of ibuprofen acyl glucuronide into hepatocytes | ibuprofen acyl glucuronide [extracellular] => ibuprofen acyl glucuronide [cytosol] | several | - | - | - Closed in the default model.
oxidation of S-ibuprofen to 1-hydroxy ibuprofen | H+ + NADPH + O2 + ibuprofen-S => H2O + NADP+ + 1-hydroxy S-ibuprofen | endoplasmic reticulum | 1.14.13.- | CYP2C9 | 12296989 Closed in the default model.
glucuronidation of 1-hydroxy ibuprofen | UDP-glucuronate + 1-hydroxy S-ibuprofen => UDP + 1-hydroxy S-ibuprofen-glucuronide | endoplasmic reticulum | 2.4.1.17 | UGT2B7 or UGT1A9 or UGT1A3 | 9515184 Closed in the default model.
1HIBUPGLUitr | 1-hydroxy S-ibuprofen-glucuronide [endoplasmic reticulum] => 1-hydroxy S-ibuprofen-glucuronide [cytosol] | several | - | - | - Closed in the default model.
release of 1-hydroxy S-ibuprofen-glucuronide into hepatic vein | 1-hydroxy S-ibuprofen-glucuronide [cytosol] => 1-hydroxy S-ibuprofen-glucuronide [extracellular] | several | - | - | 9515184 Closed in the default model.
1HIBUP_Sitr | 1-hydroxy S-ibuprofen [endoplasmic reticulum] => 1-hydroxy S-ibuprofen [cytosol] | several | - | - | - Closed in the default model.
release of 1-hydroxy-ibuprofen into hepatic vein | 1-hydroxy S-ibuprofen [cytosol] => 1-hydroxy S-ibuprofen [extracellular] | several | - | - | 9515184 Closed in the default model.
oxidation of S-ibuprofen to 2-hydroxy-ibuprofen in heaptocytes | H+ + NADPH + O2 + ibuprofen-S => H2O + NADP+ + 2-hydroxy-S-ibuprofen | endoplasmic reticulum | 1.14.13.-, 1.14.14.1 | CYP2C9 or CYP2C8 or CYP3A4 or CYP2C19 | 9296349, 12296989, 18787056 Closed in the default model.
glucuronidation of S-2-hydroxy ibuprofen | UDP-glucuronate + 2-hydroxy-S-ibuprofen => UDP + 2-hydroxy S-ibuprofen-glucuronide | endoplasmic reticulum | 2.4.1.17 | UGT2B7 or UGT1A9 or UGT1A3 | 9515184 Closed in the default model.
2HIBUPGLUC_Sitr | 2-hydroxy S-ibuprofen-glucuronide [endoplasmic reticulum] => 2-hydroxy S-ibuprofen-glucuronide [cytosol] | several | - | - | - Closed in the default model.
release of 2-hydroxy S-ibuprofen-glucuronide into hepatic vein | 2-hydroxy S-ibuprofen-glucuronide [cytosol] => 2-hydroxy S-ibuprofen-glucuronide [extracellular] | several | - | - | 9515184 Closed in the default model.
2HIBUP_Sitr | 2-hydroxy-S-ibuprofen [endoplasmic reticulum] => 2-hydroxy-S-ibuprofen [cytosol] | several | - | - | - Closed in the default model.
release of S-2-hydroxy-ibuprofen into hepatic vein | 2-hydroxy-S-ibuprofen [cytosol] => 2-hydroxy-S-ibuprofen [extracellular] | several | - | - | 9515184 Closed in the default model.
oxidation of S-ibuprofen to 3-hydroxy-ibuprofen in heaptocytes | H+ + NADPH + O2 + ibuprofen-S => H2O + NADP+ + 3-hydroxy S-ibuprofen | endoplasmic reticulum | 1.14.13.-, 1.14.14.1 | CYP2C9 or CYP2C8 or CYP3A4 or CYP2C19 | 9296349, 18787056 Closed in the default model.
glucuronidation of S-3-hydroxy ibuprofen | UDP-glucuronate + 3-hydroxy S-ibuprofen => UDP + 3-hydroxy S-ibuprofen-glucuronide | endoplasmic reticulum | 2.4.1.17 | UGT2B7 or UGT1A9 or UGT1A3 | 9515184 Closed in the default model.
3HIBUPGLUC_Sitr | 3-hydroxy S-ibuprofen-glucuronide [endoplasmic reticulum] => 3-hydroxy S-ibuprofen-glucuronide [cytosol] | several | - | - | - Closed in the default model.
release of 3-hydroxy S-ibuprofen-glucuronide into hepatic vein | 3-hydroxy S-ibuprofen-glucuronide [cytosol] => 3-hydroxy S-ibuprofen-glucuronide [extracellular] | several | - | - | 9515184 Closed in the default model.
3HIBUP_Sitr | 3-hydroxy S-ibuprofen [endoplasmic reticulum] => 3-hydroxy S-ibuprofen [cytosol] | several | - | - | - Closed in the default model.
release of S-3-hydroxy-ibuprofen into hepatic vein | 3-hydroxy S-ibuprofen [cytosol] => 3-hydroxy S-ibuprofen [extracellular] | several | - | - | 9515184 Closed in the default model.
oxidation of S-3-hydroxy ibuprofen to S-carboxy ibuprofen | O2 + 3-hydroxy S-ibuprofen => H+ + H2O + S-carboxy ibuprofen | cytosol | 1.14.13.- | CYP2C9 | 9515184, 12296989, 9296349 Closed in the default model.
release of S-carboxy ibuprofen into hepatic vein | S-carboxy ibuprofen [cytosol] => S-carboxy ibuprofen [extracellular] | several | - | - | 9515184 Closed in the default model.
CARIBUP_Sitr | S-carboxy ibuprofen [cytosol] => S-carboxy ibuprofen [endoplasmic reticulum] | several | - | - | - Closed in the default model.
glucuronidation of S-carboxy ibuprofen | UDP-glucuronate + S-carboxy ibuprofen => UDP + S-carboxy ibuprofen glucuronide | endoplasmic reticulum | 2.4.1.17 | UGT2B7 or UGT1A9 or UGT1A3 | 9515184 Closed in the default model.
passive diffusion of ibuprofen_S | ibuprofen-S [extracellular] => ibuprofen-S [cytosol] | several | - | - | 20726987 Closed in the default model.
taurine conjugation of S-ibuprofen | taurine + ibuprofen-CoA-S form => CoA + H+ + taurine conjugate of S-ibuprofen | cytosol | - | - | -
release of taurine conjugate of S-ibuprofen into hepatic vein | taurine conjugate of S-ibuprofen [cytosol] <=> taurine conjugate of S-ibuprofen [extracellular] | several | - | - | 9515184
passive diffusion of ibuprofen_R | ibuprofen-R [extracellular] <=> ibuprofen-R [cytosol] | several | - | - | 20726987
IBUP_Ritr | ibuprofen-R [cytosol] => ibuprofen-R [endoplasmic reticulum] | several | - | - | - Closed in the default model.
oxidation of R-ibuprofen to 2-hydroxy-ibuprofen in heaptocytes | H+ + NADPH + O2 + ibuprofen-R => H2O + NADP+ + 2-hydroxy-R-ibuprofen | endoplasmic reticulum | 1.14.13.-, 1.14.14.1 | CYP2C9 or CYP2C8 or CYP3A4 or CYP2C19 | 9296349, 18787056 Closed in the default model.
2HIBUP_Ritr | 2-hydroxy-R-ibuprofen [endoplasmic reticulum] => 2-hydroxy-R-ibuprofen [cytosol] | several | - | - | - Closed in the default model.
release of R-2-hydroxy-ibuprofen into hepatic vein | 2-hydroxy-R-ibuprofen [cytosol] => 2-hydroxy-R-ibuprofen [extracellular] | several | - | - | 9515184 Closed in the default model.
oxidation of R-ibuprofen to 3-hydroxy-ibuprofen in heaptocytes | H+ + NADPH + O2 + ibuprofen-R => H2O + NADP+ + 3-hydroxy R-ibuprofen | endoplasmic reticulum | 1.14.13.-, 1.14.14.1 | CYP2C9 or CYP2C8 or CYP3A4 or CYP2C19 | 9296349, 18787056 Closed in the default model.
3HIBUP_Ritr | 3-hydroxy R-ibuprofen [endoplasmic reticulum] => 3-hydroxy R-ibuprofen [cytosol] | several | - | - | - Closed in the default model.
release of R-3-hydroxy-ibuprofen into hepatic vein | 3-hydroxy R-ibuprofen [cytosol] => 3-hydroxy R-ibuprofen [extracellular] | several | - | - | 9515184 Closed in the default model.
oxidation of R-3-hydroxy ibuprofen to R-carboxy ibuprofen | O2 + 3-hydroxy R-ibuprofen => H+ + H2O + R-carboxy ibuprofen | cytosol | 1.14.13.- | CYP2C9 | 9515184, 12296989, 9296349 Closed in the default model.
release of R-carboxy ibuprofen into hepatic vein | R-carboxy ibuprofen [cytosol] => R-carboxy ibuprofen [extracellular] | several | - | - | 9515184 Closed in the default model.
uptake of Losartan-E3174 into hepatocytes via diffusion | Losartan-E3174/ losartan-M6 [extracellular] => Losartan-E3174/ losartan-M6 [cytosol] | several | - | - | 16029066 Closed in the default model.
efflux of Losartan-N1-glucuronide into hepatic vein | Losartan-N1-glucuronide [cytosol] => Losartan-N1-glucuronide [extracellular] | several | - | - | 9918907, 16029066, 9518174, 1352222 Closed in the default model.
efflux of Losartan-M1 into hepatic vein | Losartan-M1 [cytosol] => Losartan-M1 [extracellular] | several | - | - | 9918907, 16029066, 9518174, 1352222 Closed in the default model.
efflux of Losartan-M2 into hepatic vein | Losartan-M2 [cytosol] => Losartan-M2 [extracellular] | several | - | - | 9918907, 16029066, 9518174, 1352222 Closed in the default model.
efflux of Losartan-M4 (glucuronide derivative) into hepatic vein | Losartan-M4 (glucuronide derivative) [cytosol] => Losartan-M4 (glucuronide derivative) [extracellular] | several | - | - | 9918907, 16029066, 9518174, 1352222 Closed in the default model.
efflux of Losartan-M5 into hepatic vein | Losartan-M5 [cytosol] => Losartan-M5 [extracellular] | several | - | - | 9918907, 16029066, 9518174, 1352222 Closed in the default model.
uptake of Losartan-N2-glucuronide / Losartan-M7 into hepatocytes via diffusion | Losartan-N2-glucuronide / Losartan-M7 [extracellular] => Losartan-N2-glucuronide / Losartan-M7 [cytosol] | several | - | - | 16029066 Closed in the default model.
efflux of N-desmethyl-rosuvastatin into bile | ATP [cytosol] + H2O [cytosol] + N-desmethyl-rosuvastatin [cytosol] => ADP [cytosol] + H+ [cytosol] + Pi [cytosol] + N-desmethyl-rosuvastatin [extracellular] | several | - | ABCG2 | - Closed in the default model.
oxidation of nifepine to nitropyridine metabolite in hepatocytes | NADP+ + nifedipine => H+ + NADPH + Nitropyridine metabolite of nifedipine | cytosol | - | - | 3203042, 12814972, 3609112 Closed in the default model.
exit of nitropyridine metabolite of nifedipine into portal vein | Nitropyridine metabolite of nifedipine [cytosol] => Nitropyridine metabolite of nifedipine [extracellular] | several | - | - | 3203042 Closed in the default model.
NFDNPYitr | Nitropyridine metabolite of nifedipine [cytosol] => Nitropyridine metabolite of nifedipine [endoplasmic reticulum] | several | - | - | - Closed in the default model.
demethylation of nitropyridine metabolite of nifedipine in hepatocytes | SAH + Nitropyridine metabolite of nifedipine => SAM + acid metabolite of nifedipine | endoplasmic reticulum | - | - | 3203042, 12814972, 3609112 Closed in the default model.
oxidation of acid metabolite of nifedipine in hepatocytes | H+ + NADPH + O2 + acid metabolite of nifedipine => H2O + NADP+ + hydroxy metabolite of nifedipine | endoplasmic reticulum | 1.14.13.-, 1.14.14.1 | CYP3A5 or CYP3A4 | 3203042, 12814972, 3609112 Closed in the default model.
NFDOHitr | hydroxy metabolite of nifedipine [endoplasmic reticulum] => hydroxy metabolite of nifedipine [cytosol] | several | - | - | - Closed in the default model.
lactonization of hydroxy metabolite of nifedipine in hepatocytes | H+ + hydroxy metabolite of nifedipine => H2O + lactone form of nifedipine | cytosol | - | - | 3203042, 12814972, 3609112 Closed in the default model.
exit of lactone form of nifedipine into portal vein | lactone form of nifedipine [cytosol] => lactone form of nifedipine [extracellular] | several | - | - | 3203042 Closed in the default model.
exit of hydroxy metabolite of nifedipine into portal vein | hydroxy metabolite of nifedipine [cytosol] => hydroxy metabolite of nifedipine [extracellular] | several | - | - | 3203042 Closed in the default model.
NFDACitr | acid metabolite of nifedipine [endoplasmic reticulum] => acid metabolite of nifedipine [cytosol] | several | - | - | - Closed in the default model.
exit of acid metabolite of nifedipine into portal vein | acid metabolite of nifedipine [cytosol] => acid metabolite of nifedipine [extracellular] | several | - | - | 3203042 Closed in the default model.
efflux of pitavastatin-M3 into bile | ATP [cytosol] + H2O [cytosol] + pitavastatin-M3 [cytosol] => ADP [cytosol] + H+ [cytosol] + Pi [cytosol] + pitavastatin-M3 [extracellular] | several | - | ABCG2 | - Closed in the default model.
efflux of rosuvastatin-5S-lactone into bile | ATP [cytosol] + H2O [cytosol] + rosuvastatin-5S-lactone [cytosol] => ADP [cytosol] + H+ [cytosol] + Pi [cytosol] + rosuvastatin-5S-lactone [extracellular] | several | - | ABCG2 | - Closed in the default model.
conversion of lactone to open acid form of rosuvastatin | 2 H2O + rosuvastatin-5S-lactone => 2 H+ + rosuvastatin | cytosol | 3.1.1.81 | PON3 | 14693307, 11256847, 22108655, 11950779, 15801541 Closed in the default model.
efflux of rosuvastatin by BCRP from the enterocytes into lumen | ATP [cytosol] + H2O [cytosol] + rosuvastatin [cytosol] => ADP [cytosol] + H+ [cytosol] + Pi [cytosol] + rosuvastatin [extracellular] | several | - | ABCG2 | - Closed in the default model.
exit of rosuvastatin into hepatic vein | rosuvastatin [cytosol] <=> rosuvastatin [extracellular] | several | - | - | 11256847, 14693307
uptake of rosuvastatin by enterocytes | HCO3- [cytosol] + rosuvastatin [extracellular] <=> HCO3- [extracellular] + rosuvastatin [cytosol] | several | - | SLCO1A2 or SLCO2B1 | -
uptake of 2-hydroxy-atorvastatin-acid into hepatocytes | HCO3- [cytosol] + 2-hydroxy-atorvastatin-acid / ortho-hydroxy-atorvastatin acid [extracellular] <=> HCO3- [extracellular] + 2-hydroxy-atorvastatin-acid / ortho-hydroxy-atorvastatin acid [cytosol] | several | - | SLCO1B1 or SLCO2B1 | -
uptake of 2-hydroxy-atorvastatin-lactone into hepatocytes | HCO3- [cytosol] + 2-hydroxy-atorvastatin-lactone / ortho-hydroxy-atorvastatin lactone [extracellular] <=> HCO3- [extracellular] + 2-hydroxy-atorvastatin-lactone / ortho-hydroxy-atorvastatin lactone [cytosol] | several | - | SLCO1B1 or SLCO2B1 | -
uptake of 3-alpha-5-beta-dihydroxy pravastatin by hepatocytes | HCO3- [cytosol] + 3'-alpha,5'beta-dihydroxy-pravastatin / 3'-alpha5'beta6'beta-trihydroxy pravastatin [extracellular] <=> HCO3- [extracellular] + 3'-alpha,5'beta-dihydroxy-pravastatin / 3'-alpha5'beta6'beta-trihydroxy pravastatin [cytosol] | several | - | SLCO1B1 or SLCO2B1 | 17177112
uptake of 3-hydroxy pravastatin by hepatocytes | HCO3- [cytosol] + 3'-S-hydroxy-pravastatin [extracellular] <=> HCO3- [extracellular] + 3'-S-hydroxy-pravastatin [cytosol] | several | - | SLCO1B1 or SLCO2B1 | 17177112
uptake of 3-alpha-iso-pravastatin by hepatocytes | HCO3- [cytosol] + 3-alpha-iso-pravastatin [extracellular] <=> HCO3- [extracellular] + 3-alpha-iso-pravastatin [cytosol] | several | - | SLCO1B1 or SLCO2B1 | 17177112
uptake of 4-hydroxy-atorvastatin-acid into hepatocytes | HCO3- [cytosol] + 4-hydroxy-atorvastatin-acid / para-hydroxy-atorvastatin acid [extracellular] <=> HCO3- [extracellular] + 4-hydroxy-atorvastatin-acid / para-hydroxy-atorvastatin acid [cytosol] | several | - | SLCO1B1 or SLCO2B1 | -
uptake of 4-hydroxy-atorvastatin-lactone into hepatocytes | HCO3- [cytosol] + 4-hydroxy-atorvastatin-lactone / para-hydroxy-atorvastatin lactone [extracellular] <=> HCO3- [extracellular] + 4-hydroxy-atorvastatin-lactone / para-hydroxy-atorvastatin lactone [cytosol] | several | - | SLCO1B1 or SLCO2B1 | -
uptake of 6-epi-pravastatin by hepatocytes | HCO3- [cytosol] + 6-epipravastatin [extracellular] <=> HCO3- [extracellular] + 6-epipravastatin [cytosol] | several | - | SLCO1B1 or SLCO2B1 | 17177112
uptake of atorvastatin by enterocytes | HCO3- [cytosol] + atorvastatin-acid [extracellular] <=> HCO3- [extracellular] + atorvastatin-acid [cytosol] | several | - | SLCO2B1 | -
uptake of atorvastatin-lactone into hepatocytes | HCO3- [cytosol] + atorvastatin-lactone [extracellular] <=> HCO3- [extracellular] + atorvastatin-lactone [cytosol] | several | - | SLCO1B1 or SLCO2B1 | -
uptake of fluvastatin by enterocytes | HCO3- [cytosol] + fluvastatin [extracellular] <=> HCO3- [extracellular] + fluvastatin [cytosol] | several | - | SLCO2B1 | -
uptake of pitavastatin by enterocytes | HCO3- [cytosol] + pitavastatin [extracellular] <=> HCO3- [extracellular] + pitavastatin [cytosol] | several | - | SLCO1A2 or SLCO2B1 | -
uptake of pravastatin by enterocytes | HCO3- [cytosol] + pravastatin [extracellular] <=> HCO3- [extracellular] + pravastatin [cytosol] | several | - | SLCO2B1 | 12724351
isomerization of pravastatin to 3-alpha-iso-pravastatin in hepatocytes | pravastatin => 3-alpha-iso-pravastatin | cytosol | - | - | 9929499, 1680649, 11192473, 9804052 Closed in the default model.
efflux of 3-alpha-iso-pravastatin into bile | ATP [cytosol] + H2O [cytosol] + 3-alpha-iso-pravastatin [cytosol] => ADP [cytosol] + H+ [cytosol] + Pi [cytosol] + 3-alpha-iso-pravastatin [extracellular] | several | - | ABCC2 or ABCB11 or ABCG2 | 16714062, 17177112 Closed in the default model.

Subsystem: Drug metabolism